blankName (saracardoso/Metabolic_Models): Valine, leucine, and isoleucine metabolism
Organism: Homo sapiens
52 reactions and 48 genes.

1. MAR03747, EC 2.6.1.42
   AKG + valine → 3-methyl-2-oxobutyrate + glutamate  (cytosol)
   Genes: BCAT1

2. Formation of 2-Hydroxy-Isovalerate, EC 1.1.1.27
   3-methyl-2-oxobutyrate + H+ + NADH ⇌ NAD+ + 2-Hydroxy-Isovalerate  (cytosol)
   Genes: (LDHB and LDHA) or LDHB or LDHA or UEVLD or LDHC or LDHAL6A or LDHAL6B
   Evidence: PMID 1429566

3. MAR03777, EC 2.6.1.42
   AKG + isoleucine → 2-oxo-3-methylvalerate + glutamate  (cytosol)
   Genes: BCAT1

4. Formation of 2-Hydroxy-3-Methyl-Valerate, EC 1.1.1.27
   2-oxo-3-methylvalerate + H+ + NADH → NAD+ + 2-Hydroxy-3-Methyl-Valerate  (cytosol)
   Genes: (LDHB and LDHA) or LDHB or LDHA or UEVLD or LDHC or LDHAL6A or LDHAL6B
   Evidence: PMID 1429566 Closed in the default model.

5. MAR04797, EC 1.2.1.3
   2-methyl-3-oxopropanoate + H2O + NAD+ → 2 H+ + methylmalonate + NADH  (cytosol)
   Genes: ALDH3A2 or ALDH2 or ALDH1B1 or ALDH9A1 or ALDH7A1
   Evidence: PMID 10947204, 10989432, 1527093, 16683190, 8120000, 8155713, 8634152, 9787093 Closed in the default model.

6. MAR06923, EC 2.6.1.42, 2.6.1.6
   AKG + leucine → 4-methyl-2-oxopentanoate + glutamate  (cytosol)
   Genes: BCAT1

7. MAR06924, EC 1.13.11.-
   4-methyl-2-oxopentanoate + O2 → beta-hydroxy-beta-methylbutyrate + CO2  (cytosol)
   Genes: ALOXE3 or ALOX12B or IDO2
   Evidence: PMID 11027593, 11027593, 11027593, 11027593

8. MAR03769, EC 1.3.8.4
   3-methylcrotonyl-CoA + ubiquinol ⇌ isovaleryl-CoA + ubiquinone  (mitochondria)
   Genes: IVD
   Evidence: PMID 3597357, 9214289

9. MAR03773, EC 6.4.1.4
   3-methylcrotonyl-CoA + ATP + HCO3- → 3-methylglutaconyl-CoA + ADP + H+ + Pi  (mitochondria)
   Genes: MCCC1 and MCCC2
   Evidence: PMID 11401427

10. MAR03775, EC 4.2.1.18
   3-methylglutaconyl-CoA + H2O ⇌ HMG-CoA  (mitochondria)
   Genes: AUH
   Evidence: PMID 3071703

11. Formation of 3-Methyl-Glutaconate
   3-methylglutaconyl-CoA + H2O → CoA + H+ + 3-Methyl-Glutaconate  (mitochondria)
   Evidence: PMID 7603789 Closed in the default model.

12. MAR03790, EC 1.2.3.1
   2-methyl-3-oxopropanoate + H2O + O2 → H+ + H2O2 + methylmalonate  (cytosol)
   Genes: AOX1
   Evidence: PMID 11569919, 16143537 Closed in the default model.

13. Glycine N-Acyltransferase, Phenylacetate, EC 2.3.1.13
   glycine + phenylacetyl-CoA → CoA + H+ + Phenylacetylglycine_phacgly  (cytosol) Closed in the default model.

14. Formation of 3-Hydroxy-3-Methyl-Glutarate
   H2O + HMG-CoA → CoA + H+ + 3-Hydroxy-3-Methyl-Glutarate  (cytosol)
   Evidence: PMID 11755680, 20470824

15. Formation of 3-Methyl-Glutarate
   H+ + NADPH + 3-Methyl-Glutaconate → NADP+ + 3-Methyl-Glutarate  (cytosol)
   Evidence: PMID 20882351, 21050883 Closed in the default model.

16. Formation of 3-Hydroxy-Isovalerate
   H2O + 3-Hydroxyisovaleryl Coenzyme A → CoA + H+ + 3-Hydroxyisovaleric Acid  (mitochondria)
   Evidence: PMID 4684367, 7116632 Closed in the default model.

17. MAR03206, EC 2.3.1.16
   2-methylacetoacetyl-CoA + CoA → acetyl-CoA + propanoyl-CoA  (mitochondria)
   Genes: HADHA and HADHB and ACAA2
   Evidence: PMID 10064897, 1121274, 15043762, 2575092, 6378901, 7958339

18. Acetylation of Isoleucine
   acetyl-CoA + isoleucine → CoA + H+ + Acetyl Isoleucine (Chemspider Id: 9964364)  (mitochondria)
   Evidence: PMID 24816252 Closed in the default model.

19. Acetylation of Leucine
   acetyl-CoA + leucine → CoA + H+ + N-Acetylleucine  (mitochondria)
   Evidence: PMID 24816252 Closed in the default model.

20. MAR03208, EC 6.4.1.3
   ATP + HCO3- + propanoyl-CoA → ADP + H+ + methylmalonyl-CoA + Pi  (mitochondria)
   Genes: PCCB and PCCA
   Evidence: PMID 2740237, 6765947

21. MAR03213, EC 5.1.99.1
   methylmalonyl-CoA → (R)-methylmalonyl-CoA  (mitochondria)
   Genes: MCEE
   Evidence: PMID 11481338, 2862845, 3071715, 13934211, 11481338

22. MAR03215, EC 5.4.99.2
   (R)-methylmalonyl-CoA → succinyl-CoA  (mitochondria)
   Genes: MMUT
   Evidence: PMID 2453061, 6124211, 9285782

23. MAR08787, EC 4.1.1.9
   H+ + methylmalonyl-CoA → CO2 + propanoyl-CoA  (mitochondria)
   Genes: MLYCD

24. MAR03211, EC 1.3.8.7
   propanoyl-CoA + ubiquinone → acrylyl-CoA + ubiquinol  (mitochondria)
   Genes: ACADM
   Evidence: PMID 10502673, 3597357, 4062874

25. MAR03796, EC 6.2.1.1, 6.2.1.17
   AMP + H+ + propanoyl-CoA → CoA + propinol adenylate  (mitochondria)
   Genes: ACSS3 or ACSS2 or ACSS1
   Evidence: PMID 10843999, 1924964, 2009071, 2884217, 7341659 Closed in the default model.

26. (S)-Methylmalonyl Coenzyme A Hydrolase, EC 3.1.2.17
   H2O + methylmalonyl-CoA → CoA + H+ + methylmalonate  (mitochondria)
   Evidence: PMID 3071714, 6885824 Closed in the default model.

27. MAR03763, EC 3.1.2.17, 1.2.1.18
   CoA + H+ + methylmalonate → (R)-methylmalonyl-CoA + H2O  (mitochondria)
   Genes: ALDH6A1
   Evidence: PMID 3071714, 6885824

28. MAR03744, EC 2.6.1.42
   AKG + valine → 3-methyl-2-oxobutyrate + glutamate  (mitochondria)
   Genes: BCAT2
   Evidence: PMID 12234469, 12504794, 8938168, 9681479, 974100

29. MAR03748, EC 1.2.1.25
   3-methyl-2-oxobutyrate + CoA + NAD+ → CO2 + isobutyryl-CoA + NADH  (mitochondria)
   Genes: BCKDHB and TMEM91 and BCKDHA

30. MAR06417, EC 2.3.1.168
   CoA + S-(2-methylpropanoyl)-dihydrolipoamide ⇌ dihydrolipoamide + isobutyryl-CoA  (mitochondria)
   Genes: DBT
   Evidence: PMID 9665099, 2699399, 9665099, 2699399

31. MAR03751, EC 1.3.8.1, 1.3.99.12
   isobutyryl-CoA + ubiquinone → methacrylyl-CoA + ubiquinol  (mitochondria)
   Genes: ACADS or ACADSB
   Evidence: PMID 12855692, 6401712, 6874697, 3597357

32. MAR03753, EC 4.2.1.17
   H2O + methacrylyl-CoA → 3-hydroxyisobutyryl-CoA  (mitochondria)
   Genes: HADHA and EHHADH and ECHS1
   Evidence: PMID 10671535, 12467702

33. MAR03755, EC 3.1.2.4
   3-hydroxyisobutyryl-CoA + H2O → 3-hydroxyisobutyrate + CoA + H+  (mitochondria)
   Genes: HIBCH
   Evidence: PMID 11580916, 8188708

34. MAR03757, EC 1.1.1.31, 1.1.1.35
   3-hydroxyisobutyrate + NAD+ → 2-methyl-3-oxopropanoate + H+ + NADH  (mitochondria)
   Genes: HSD17B10 or HIBADH or HADH
   Evidence: PMID 10329704, 10989433, 16466957, 16794601, 6773478, 8313870, 8687463

35. MAR03761, EC 1.2.1.18
   2-methyl-3-oxopropanoate + CoA + NAD+ → (R)-methylmalonyl-CoA + H+ + NADH  (mitochondria)
   Genes: ALDH6A1
   Evidence: PMID 10989432, 2768248

36. MAR03795, EC 1.2.1.27
   2-methyl-3-oxopropanoate + CoA + NAD+ → CO2 + NADH + propanoyl-CoA  (mitochondria)
   Genes: ALDH6A1
   Evidence: PMID 10989432, 1527093, 2768248, 8120000

37. MAR08088, EC 2.6.1.22
   2-methyl-3-oxopropanoate + glutamate ⇌ AKG + L-3-amino-isobutanoate  (mitochondria)
   Genes: ABAT

38. MAR03778, EC 2.6.1.42
   AKG + isoleucine → 2-oxo-3-methylvalerate + glutamate  (mitochondria)
   Genes: BCAT2
   Evidence: PMID 12234469, 12504794, 8938168, 9681479, 974100

39. MAR06419, EC 1.2.4.4
   2-oxo-3-methylvalerate + H+ + lipoamide → CO2 + S-(2-methylbutanoyl)-dihydrolipoamide  (mitochondria)
   Genes: BCKDHB and TMEM91 and BCKDHA
   Evidence: PMID 11839747, 12387880, 15576032

40. MAR06420, EC 2.3.1.168
   CoA + S-(2-methylbutanoyl)-dihydrolipoamide → 2-methylbutyryl-CoA + dihydrolipoamide  (mitochondria)
   Genes: DBT
   Evidence: PMID 1943690

41. MAR03783, EC 1.3.8.1, 1.3.99.12
   2-methylbutyryl-CoA + ubiquinone ⇌ tiglyl-CoA + ubiquinol  (mitochondria)
   Genes: ACADS or ACADSB
   Evidence: PMID 6401712

42. MAR03785, EC 4.2.1.17
   H2O + tiglyl-CoA → (S)-3-hydroxy-2-methylbutyryl-CoA  (mitochondria)
   Genes: HADHA and EHHADH and ECHS1
   Evidence: PMID 10671535, 12467702

43. MAR03823, EC 1.1.1.178, 1.1.1.35
   (S)-3-hydroxy-2-methylbutyryl-CoA + NAD+ ⇌ 2-methylacetoacetyl-CoA + H+ + NADH  (mitochondria)
   Genes: HSD17B10 or HADH
   Evidence: PMID 10329704, 7639524, 8687463

44. Formation of 2-Methyl-3-Hydroxy-Butyrate
   (S)-3-hydroxy-2-methylbutyryl-CoA + H2O → CoA + H+ + 2-Methyl-3-Hydroxy-Butyrate  (mitochondria)
   Evidence: PMID 10755375, 1861461, 8487503 Closed in the default model.

45. MAR03780, EC 1.2.1.25
   2-oxo-3-methylvalerate + CoA + NAD+ → 2-methylbutyryl-CoA + CO2 + NADH  (mitochondria)
   Genes: BCKDHB and TMEM91 and BCKDHA

46. MAR03792, EC 2.6.1.22, 2.6.1.40
   2-methyl-3-oxopropanoate + glutamate ⇌ AKG + D-3-amino-isobutanoate  (mitochondria)
   Genes: AGXT2 or ABAT
   Evidence: PMID 5773299

47. MAR03765, EC 2.6.1.42, 2.6.1.6
   AKG + leucine → 4-methyl-2-oxopentanoate + glutamate  (mitochondria)
   Genes: BCAT2
   Evidence: PMID 12234469, 12504794, 8938168, 9681479, 974100

48. MAR06421, EC 1.2.4.4
   4-methyl-2-oxopentanoate + H+ + lipoamide → CO2 + S-(3-methylbutanoyl)-dihydrolipoamide  (mitochondria)
   Genes: BCKDHB and TMEM91 and BCKDHA
   Evidence: PMID 11839747, 12387880, 15576032

49. MAR06422, EC 2.3.1.168
   CoA + S-(3-methylbutanoyl)-dihydrolipoamide → dihydrolipoamide + isovaleryl-CoA  (mitochondria)
   Genes: DBT
   Evidence: PMID 1943690

50. MAR03767, EC 1.2.1.25
   4-methyl-2-oxopentanoate + CoA + NAD+ → CO2 + isovaleryl-CoA + NADH  (mitochondria)
   Genes: BCKDHB and TMEM91 and BCKDHA

51. MAR03759, EC 1.2.1.3, 1.2.3.1
   2-methyl-3-oxopropanoate + H2O + NAD+ → 2 H+ + methylmalonate + NADH  (mitochondria)
   Genes: ALDH3A2 or ALDH2 or ALDH1B1 or AOX1 or ALDH9A1 or ALDH7A1
   Evidence: PMID 10947204, 10989432, 1527093, 16683190, 8120000, 8155713, 8634152, 9787093 Closed in the default model.

52. MAR06416, EC 1.2.4.4
   3-methyl-2-oxobutyrate + H+ + lipoamide → CO2 + S-(2-methylpropanoyl)-dihydrolipoamide  (mitochondria)
   Genes: BCKDHB and TMEM91 and BCKDHA
   Evidence: PMID 11839747, 12387880, 15576032